Pyruvate Metabolism in Escherichia coli str. K-12 substr. MG1655
Subsystem of Ec_iJR904 (svn2github/cytoscape), a genome-scale metabolic model of Escherichia coli str. K-12 substr. MG1655. It holds 7 reactions and 21 genes.

reaction | equation | compartment | EC | gene rule | PMID
ACKr: acetate kinase | Acetate + ATP <-> Acetyl phosphate + ADP | cytosol | 2.7.2.1 | ackA or purT or tdcD | -
PTAr: phosphotransacetylase | Acetyl CoA + Phosphate <-> Acetyl phosphate + CoA | cytosol | 2.3.1.8 | pta or eutD | -
ACS: acetyl CoA synthetase | Acetate + ATP + CoA -> Acetyl CoA + AMP + Diphosphate | cytosol | 6.2.1.1 | acs | -
ADHEr: Acetaldehyde dehydrogenase | Acetyl CoA + 2 H + 2 Nicotinamide adenine dinucleotide reduced <-> CoA + Ethanol + 2 NAD+ | cytosol | - | adhE | -
LDH_D: D lactate dehydrogenase | D Lactate + NAD+ <-> H + Nicotinamide adenine dinucleotide reduced + Pyruvate | cytosol | 1.1.1.28 | dld or ldhA | -
PFL: pyruvate formate lyase | CoA + Pyruvate -> Acetyl CoA + Formate | cytosol | 2.3.1.54 | (pflD and pflC) or tdcE or (pflA and pflB) | -
FHL: Formate hydrogen lyase | Formate + H -> CO2 + H2 | cytosol | - | fdhF and (hycG and hycF and hycE and hycD and hycC and hycB) | -